Pathway: Biotin metabolism - Helicobacter pylori oki673
KEGG pathway hpyg00780
Organism: Helicobacter pylori oki673 (Prokaryotes > Bacteria > Campylobacterota > Helicobacter)
Genes are placed on KEGG's reference pathway by orthology. The organism may not use every step.
Only part of this genome's gene assignments is listed here.
Class: Metabolism > Metabolism of cofactors and vitamins

Biotin biosynthesis, pimeloyl-ACP/CoA => biotin (module M00123, complete in this genome):
1. Pimeloyl-[acyl-carrier protein] => 8-Amino-7-oxononanoate. Pimeloyl-[acyl-carrier protein] + L-Alanine <=> 8-Amino-7-oxononanoate + Acyl-carrier protein + CO2 (R10124, EC 2.3.1.47). Catalysed by 8-amino-7-oxononanoate synthase: HPOKI673_03050.
2. New starting compound: Pimeloyl-CoA => 8-Amino-7-oxononanoate. Pimeloyl-CoA + L-Alanine <=> 8-Amino-7-oxononanoate + CoA + CO2 (R03210, EC 2.3.1.47). Catalysed by 8-amino-7-oxononanoate synthase: HPOKI673_03050.
3. 8-Amino-7-oxononanoate => 7,8-Diaminononanoate. S-Adenosyl-L-methionine + 8-Amino-7-oxononanoate <=> S-Adenosyl-4-methylthio-2-oxobutanoate + 7,8-Diaminononanoate (R03231, EC 2.6.1.62). Catalysed by adenosylmethionine---8-amino-7-oxononanoate aminotransferase: HPOKI673_04950.
4. 7,8-Diaminononanoate => Dethiobiotin. ATP + 7,8-Diaminononanoate + CO2 <=> ADP + Orthophosphate + Dethiobiotin (R03182, EC 6.3.3.3). Catalysed by dethiobiotin synthetase: HPOKI673_07875.
5. Dethiobiotin => Biotin. Dethiobiotin + Sulfur donor + 2 S-Adenosyl-L-methionine + 2 e- + 2 H+ <=> Biotin + 2 L-Methionine + 2 5'-Deoxyadenosine (R01078, EC 2.8.1.6). Catalysed by biotin synthase: HPOKI673_06975.

Pimeloyl-ACP biosynthesis, BioC-BioH pathway, malonyl-ACP => pimeloyl-ACP (module M00572, partly present):
1. Malonyl-[acyl-carrier protein] => Malonyl-[acp] methyl ester. S-Adenosyl-L-methionine + Malonyl-[acyl-carrier protein] <=> S-Adenosyl-L-homocysteine + Malonyl-[acp] methyl ester (R09543, EC 2.1.1.197). Catalysed by malonyl-CoA O-methyltransferase: HPOKI673_06310.
2. Malonyl-[acp] methyl ester => 3-Ketoglutaryl-[acp] methyl ester. Malonyl-[acp] methyl ester + Malonyl-[acyl-carrier protein] <=> 3-Ketoglutaryl-[acp] methyl ester + CO2 + Acyl-carrier protein (R10115, EC 2.3.1.179). Catalysed by 3-oxoacyl-[acyl-carrier-protein] synthase II: HPOKI673_02840.
3. 3-Ketoglutaryl-[acp] methyl ester => 3-Hydroxyglutaryl-[acp] methyl ester. 3-Ketoglutaryl-[acp] methyl ester + NADPH + H+ <=> 3-Hydroxyglutaryl-[acp] methyl ester + NADP+ (R10116, EC 1.1.1.100). Catalysed by 3-oxoacyl-[acyl-carrier protein] reductase: HPOKI673_02855.
4. 3-Hydroxyglutaryl-[acp] methyl ester => Enoylglutaryl-[acp] methyl ester. 3-Hydroxyglutaryl-[acp] methyl ester <=> Enoylglutaryl-[acp] methyl ester + H2O (R10117, EC 4.2.1.59). Catalysed by 3-hydroxyacyl-[acyl-carrier-protein] dehydratase: HPOKI673_06925.
5. Enoylglutaryl-[acp] methyl ester => Glutaryl-[acp] methyl ester. Enoylglutaryl-[acp] methyl ester + NADPH + H+ <=> Glutaryl-[acp] methyl ester + NADP+ (R10118, EC 1.3.1.10). Catalysed by enoyl-[acyl-carrier protein] reductase I: HPOKI673_01050.
6. Glutaryl-[acp] methyl ester => 3-Ketopimeloyl-[acp] methyl ester. Glutaryl-[acp] methyl ester + Malonyl-[acyl-carrier protein] <=> 3-Ketopimeloyl-[acp] methyl ester + CO2 + Acyl-carrier protein (R10119, EC 2.3.1.179). Catalysed by 3-oxoacyl-[acyl-carrier-protein] synthase II: HPOKI673_02840.
7. 3-Ketopimeloyl-[acp] methyl ester => 3-Hydroxypimeloyl-[acp] methyl ester. 3-Ketopimeloyl-[acp] methyl ester + NADPH + H+ <=> 3-Hydroxypimeloyl-[acp] methyl ester + NADP+ (R10120, EC 1.1.1.100). Catalysed by 3-oxoacyl-[acyl-carrier protein] reductase: HPOKI673_02855.
8. 3-Hydroxypimeloyl-[acp] methyl ester => Enoylpimeloyl-[acp] methyl ester. 3-Hydroxypimeloyl-[acp] methyl ester <=> Enoylpimeloyl-[acp] methyl ester + H2O (R10121, EC 4.2.1.59). Catalysed by 3-hydroxyacyl-[acyl-carrier-protein] dehydratase: HPOKI673_06925.
9. Enoylpimeloyl-[acp] methyl ester => Pimeloyl-[acyl-carrier protein] methyl ester. Enoylpimeloyl-[acp] methyl ester + NADPH + H+ <=> Pimeloyl-[acyl-carrier protein] methyl ester + NADP+ (R10122, EC 1.3.1.10). Catalysed by enoyl-[acyl-carrier protein] reductase I: HPOKI673_01050.
10. Pimeloyl-[acyl-carrier protein] methyl ester => Pimeloyl-[acyl-carrier protein]. Reaction R09725.

Further reactions:
8-Amino-7-(carboxyamino)nonanoate => Dethiobiotin. 8-Amino-7-(carboxyamino)nonanoate + ATP <=> Dethiobiotin + ADP + Orthophosphate (R12934, EC 6.3.3.3). Catalysed by dethiobiotin synthetase: HPOKI673_07875.
Biotin => Biotinyl-5'-AMP. ATP + Biotin <=> Diphosphate + Biotinyl-5'-AMP (R01074, EC 6.3.4.15). Catalysed by BirA family transcriptional regulator, biotin operon repressor / biotin---[acetyl-CoA-carboxylase] ligase: HPOKI673_05665.
Biotinyl-5'-AMP => Holo-[carboxylase]. Biotinyl-5'-AMP + Apo-[carboxylase] <=> AMP + Holo-[carboxylase] (R05145, EC 6.3.4.15). Catalysed by BirA family transcriptional regulator, biotin operon repressor / biotin---[acetyl-CoA-carboxylase] ligase: HPOKI673_05665.

Modules complete in this genome:
Biotin biosynthesis, pimeloyl-ACP/CoA => biotin (M00123)
